A KEGG organism pathway
Organism: Sphingopyxis sp. BSN-002 (Prokaryotes > Bacteria > Alphaproteobacteria > Sphingopyxis) (part 5 of 7)
Genes are placed on KEGG's reference pathway by orthology. The organism may not use every step.

Further reactions
- 2-Hydroxy-5-methyl-cis,cis-muconate <=> 2-Oxo-5-methyl-cis-muconate (R05389, EC 5.3.2.6). Catalysed by 4-oxalocrotonate tautomerase: L7H23_06485.
- 3-Oxo-OPC8-CoA <=> OPC6-CoA. OPC6-CoA + Acetyl-CoA <=> CoA + 3-Oxo-OPC8-CoA (R07891, EC 2.3.1.16). Catalysed by acetyl-CoA acyltransferase: L7H23_07685, L7H23_08245.
- 3-Oxo-OPC6-CoA <=> OPC4-CoA. OPC4-CoA + Acetyl-CoA <=> CoA + 3-Oxo-OPC6-CoA (R07895, EC 2.3.1.16). Catalysed by acetyl-CoA acyltransferase: L7H23_07685, L7H23_08245.
- 3-Oxo-OPC4-CoA <=> (+)-7-Isojasmonic acid CoA. (+)-7-Isojasmonic acid CoA + Acetyl-CoA <=> CoA + 3-Oxo-OPC4-CoA (R07899, EC 2.3.1.16). Catalysed by acetyl-CoA acyltransferase: L7H23_07685, L7H23_08245.
- 2-Oxoglutarate <=> L-Glutamate. L-Glutamate + NADP+ + H2O <=> 2-Oxoglutarate + Ammonia + NADPH + H+ (R00248, EC 1.4.1.13, 1.4.1.4). Catalysed by glutamate dehydrogenase (NADP+): gdhA (L7H23_09555); glutamate synthase (NADPH) large chain: gltB (L7H23_06585); glutamate synthase (NADPH) small chain: L7H23_06570.
- 5'-Methylthioadenosine <=> 5-Methylthio-D-ribose. 5'-Methylthioadenosine + H2O <=> Adenine + 5-Methylthio-D-ribose (R01401, EC 3.2.2.9). Catalysed by adenosylhomocysteine nucleosidase: L7H23_12665.
- 5'-Methylthioadenosine <=> S-Methyl-5-thio-D-ribose 1-phosphate. 5'-Methylthioadenosine + Orthophosphate <=> Adenine + S-Methyl-5-thio-D-ribose 1-phosphate (R01402, EC 2.4.2.28). Catalysed by purine-nucleoside/S-methyl-5'-thioadenosine phosphorylase / adenosine deaminase: pgeF.
- 5-Oxopentanoate <=> Glutarate. 5-Oxopentanoate + NAD+ + H2O <=> Glutarate + NADH + H+ (R02401, EC 1.2.1.20). Catalysed by succinate-semialdehyde dehydrogenase / glutarate-semialdehyde dehydrogenase: L7H23_14175.
- Glutarate <=> Glutaryl-CoA. Glutarate + Succinyl-CoA <=> Glutaryl-CoA + Succinate (R13035, EC 2.8.3.-). Catalysed by glutaryl-CoA transferase: L7H23_10825.
- Glutaryl-CoA <=> Crotonoyl-CoA. Glutaryl-CoA + Electron-transferring flavoprotein <=> Crotonoyl-CoA + Reduced electron-transferring flavoprotein + CO2 (R02488, EC 1.3.8.6). Catalysed by glutaryl-CoA dehydrogenase: L7H23_10820.
- L-Lysine <=> D-Lysine (R00460, EC 5.1.1.10). Catalysed by amino-acid racemase: L7H23_17505.
- L-2-Aminoadipate 6-semialdehyde <=> L-2-Aminoadipate (R13037). Catalysed by L-aminoadipate-semialdehyde dehydrogenase: L7H23_15250.
- Hydrogenobyrinate a,c diamide <=> Cob(II)yrinate a,c diamide. Hydrogenobyrinate a,c diamide + Cobalt ion + ATP + H2O <=> Cob(II)yrinate a,c diamide + Orthophosphate + ADP + H+ (R05227, EC 6.6.1.2). Catalysed by cobaltochelatase CobS: cobS (L7H23_05225); cobaltochelatase CobT: cobT (L7H23_05240).
- 2-Phosphoglycolate <=> Glycolate. 2-Phosphoglycolate + H2O <=> Glycolate + Orthophosphate (R01334, EC 3.1.3.18). Catalysed by phosphoglycolate phosphatase: L7H23_00440.
- D-Ribulose 1-phosphate <=> Glycerone phosphate. D-Ribulose 1-phosphate <=> Glycerone phosphate + Glycolaldehyde (R12696, EC 4.1.2.17). Catalysed by L-fuculose-phosphate aldolase: L7H23_03320.
- Demethylmenaquinol <=> Menaquinol. Demethylmenaquinol + S-Adenosyl-L-methionine <=> Menaquinol + S-Adenosyl-L-homocysteine (R09736, EC 2.1.1.163). Catalysed by demethylmenaquinone methyltransferase / 2-methoxy-6-polyprenyl-1,4-benzoquinol methylase: L7H23_09210.
- Cob(II)yrinate a,c diamide <=> Adenosyl cobyrinate a,c diamide. 2 ATP + 2 Cob(II)yrinate a,c diamide + [Reduced NADPH---hemoprotein reductase] <=> 2 Triphosphate + 2 Adenosyl cobyrinate a,c diamide + [Oxidized NADPH---hemoprotein reductase] (R12184, EC 2.5.1.17). Catalysed by cob(I)alamin adenosyltransferase: L7H23_11785.
- trans-Cinnamate <=> cis-3-(3-Carboxyethenyl)-3,5-cyclohexadiene-1,2-diol. trans-Cinnamate + Oxygen + NADH + H+ <=> cis-3-(3-Carboxyethenyl)-3,5-cyclohexadiene-1,2-diol + NAD+ (R06783, EC 1.14.12.19). Catalysed by 3-phenylpropionate/trans-cinnamate dioxygenase ferredoxin reductase component: L7H23_06395.
- trans-3-Hydroxycinnamate <=> trans-2,3-Dihydroxycinnamate. trans-3-Hydroxycinnamate + Oxygen + NADH + H+ <=> trans-2,3-Dihydroxycinnamate + H2O + NAD+ (R06787, EC 1.14.13.127). Catalysed by 3-(3-hydroxy-phenyl)propionate hydroxylase: L7H23_06970.
- 4-Methylbenzyl alcohol <=> p-Tolualdehyde. 4-Methylbenzyl alcohol + NAD+ <=> p-Tolualdehyde + NADH + H+ (R05282, EC 1.1.1.90). Catalysed by aryl-alcohol dehydrogenase: L7H23_09435.
- 2-Methylbenzyl alcohol <=> 2-Methylbenzaldehyde. 2-Methylbenzyl alcohol + NAD+ <=> 2-Methylbenzaldehyde + NADH + H+ (R05348, EC 1.1.1.90). Catalysed by aryl-alcohol dehydrogenase: L7H23_09435.
- 3-Methylbenzyl alcohol <=> 3-Methylbenzaldehyde. 3-Methylbenzyl alcohol + NAD+ <=> 3-Methylbenzaldehyde + NADH + H+ (R05347, EC 1.1.1.90). Catalysed by aryl-alcohol dehydrogenase: L7H23_09435.
- 2-(1,2-Epoxy-1,2-dihydrophenyl)acetyl-CoA <=> 2-Oxepin-2(3H)-ylideneacetyl-CoA (R09837, EC 5.3.3.18). Catalysed by 2-(1,2-epoxy-1,2-dihydrophenyl)acetyl-CoA isomerase: L7H23_02275, L7H23_04095.
- 3-Oxo-5,6-dehydrosuberyl-CoA <=> 5-Carboxy-2-pentenoyl-CoA. 3-Oxo-5,6-dehydrosuberyl-CoA + CoA <=> 5-Carboxy-2-pentenoyl-CoA + Acetyl-CoA (R09839, EC 2.3.1.223). Catalysed by 2-(1,2-epoxy-1,2-dihydrophenyl)acetyl-CoA isomerase: L7H23_02275, L7H23_04095.
- 5-Carboxy-2-pentenoyl-CoA <=> (3S)-3-Hydroxyadipyl-CoA. 5-Carboxy-2-pentenoyl-CoA + H2O <=> (3S)-3-Hydroxyadipyl-CoA (R06942, EC 4.2.1.17). Catalysed by enoyl-CoA hydratase: L7H23_11675.
- (3S)-3-Hydroxyadipyl-CoA <=> 3-Oxoadipyl-CoA. (3S)-3-Hydroxyadipyl-CoA + NAD+ <=> 3-Oxoadipyl-CoA + NADH + H+ (R06941, EC 1.1.1.157). Catalysed by 3-hydroxybutyryl-CoA dehydrogenase: L7H23_11800.
- 3-Oxoadipyl-CoA <=> Succinyl-CoA. Succinyl-CoA + Acetyl-CoA <=> CoA + 3-Oxoadipyl-CoA (R00829, EC 2.3.1.16). Catalysed by acetyl-CoA acyltransferase: L7H23_07685, L7H23_08245.
- Coproporphyrin III <=> Fe-coproporphyrin III. Fe-coproporphyrin III + 2 H+ <=> Coproporphyrin III + Fe2+ (R11329, EC 4.99.1.9). Catalysed by protoporphyrin/coproporphyrin ferrochelatase: hemH.
- Oxaloacetate <=> L-Aspartate. L-Aspartate + 2-Oxoglutarate <=> Oxaloacetate + L-Glutamate (R00355, EC 2.6.1.1). Catalysed by aspartate aminotransferase: L7H23_13630.
- Glycine <=> 5-Aminolevulinate. Succinyl-CoA + Glycine <=> 5-Aminolevulinate + CoA + CO2 (R00830, EC 2.3.1.37). Catalysed by 5-aminolevulinate synthase: hemA (L7H23_02520).
- Anthraniloyl-CoA <=> 2-Methylquinolin-4-ol. Anthraniloyl-CoA + 2 Malonyl-CoA <=> 2-Methylquinolin-4-ol + 3 CO2 + 3 CoA (R12049, EC 2.3.1.-). Catalysed by acyl carrier protein: L7H23_07115, L7H23_17855.
- Indoleglycerol phosphate <=> Indole. Indoleglycerol phosphate <=> Indole + D-Glyceraldehyde 3-phosphate (R02340, EC 4.2.1.20). Catalysed by tryptophan synthase alpha chain: trpA; tryptophan synthase beta chain: trpB.
- Acetate <=> Acetyl-CoA. ATP + Acetate + CoA <=> AMP + Diphosphate + Acetyl-CoA (R00235, EC 6.2.1.1). Catalysed by acetyl-CoA synthetase: acs (L7H23_15245).
- D-Glucose 1-phosphate <=> UDP-glucose. UTP + D-Glucose 1-phosphate <=> Diphosphate + UDP-glucose (R00289, EC 2.7.7.9). Catalysed by UTP--glucose-1-phosphate uridylyltransferase: galU (L7H23_07615).
- L-Gulonate <=> L-Gulono-1,4-lactone. L-Gulono-1,4-lactone + H2O <=> L-Gulonate (R02933, EC 3.1.1.17). Catalysed by gluconolactonase: L7H23_05595, L7H23_14165.
- 5,10-Methylenetetrahydrofolate <=> 5-Methyltetrahydrofolate. 5-Methyltetrahydrofolate + NAD+ <=> 5,10-Methylenetetrahydrofolate + NADH + H+ (R07168, EC 1.5.1.54). Catalysed by methylenetetrahydrofolate reductase (NADH): metF (L7H23_07045).
- UDP-N-acetyl-alpha-D-glucosamine <=> UDP-2-acetamido-4-dehydro-2,6-dideoxyglucose. UDP-N-acetyl-alpha-D-glucosamine <=> UDP-2-acetamido-4-dehydro-2,6-dideoxyglucose + H2O (R10266, EC 4.2.1.135). Catalysed by UDP-N-acetylglucosamine 4,6-dehydratase: L7H23_03795.
- 2-trans,6-trans-Farnesal <=> Farnesoic acid. 2-trans,6-trans-Farnesal + NAD+ + H2O <=> Farnesoic acid + NADH + H+ (R08146, EC 1.2.1.3). Catalysed by aldehyde dehydrogenase (NAD+): L7H23_13430.
- L-Threonine <=> 2-Oxobutanoate. L-Threonine <=> 2-Oxobutanoate + Ammonia (R00996, EC 4.3.1.19). Catalysed by threonine dehydratase: L7H23_02555, L7H23_14975.
- S-Adenosyl-L-homocysteine <=> S-Ribosyl-L-homocysteine. S-Adenosyl-L-homocysteine + H2O <=> S-Ribosyl-L-homocysteine + Adenine (R00194, EC 3.2.2.9). Catalysed by adenosylhomocysteine nucleosidase: L7H23_12665.
- L-Tryptophan <=> 7-Chloro-L-tryptophan. L-Tryptophan + FADH2 + Cl- + Oxygen + H+ <=> 7-Chloro-L-tryptophan + FAD + 2 H2O (R09570, EC 1.14.19.9). Catalysed by tryptophan 7-halogenase: L7H23_15405, L7H23_15420.
- Ammonia <=> L-Glutamine. ATP + L-Glutamate + Ammonia <=> ADP + Orthophosphate + L-Glutamine (R00253, EC 6.3.1.2). Catalysed by glutamine synthetase: L7H23_03070, L7H23_03085, glnA (L7H23_13455).
- (2R)-3-Sulfolactate <=> 3-Sulfopyruvate. (2R)-3-Sulfolactate + NAD+ <=> 3-Sulfopyruvate + NADH + H+ (R07136, EC 1.1.1.37). Catalysed by malate dehydrogenase: mdh.
- 3-Oxopropanoate <=> Acetyl-CoA. 3-Oxopropanoate + CoA + NAD+ <=> Acetyl-CoA + CO2 + NADH + H+ (R00705, EC 1.2.1.18, 1.2.1.27). Catalysed by malonate-semialdehyde dehydrogenase (acetylating) / methylmalonate-semialdehyde dehydrogenase: L7H23_11185, L7H23_11640.
- 3-Oxopropanoate <=> Acetyl-CoA. 3-Oxopropanoate + CoA + NADP+ <=> Acetyl-CoA + CO2 + NADPH + H+ (R00706, EC 1.2.1.18). Catalysed by malonate-semialdehyde dehydrogenase (acetylating) / methylmalonate-semialdehyde dehydrogenase: L7H23_11185, L7H23_11640.
- Acetoacetate <=> (R)-3-Hydroxybutanoate. (R)-3-Hydroxybutanoate + NAD+ <=> Acetoacetate + NADH + H+ (R01361, EC 1.1.1.30). Catalysed by 3-hydroxybutyrate dehydrogenase: L7H23_00155.
- L-Serine <=> Pyruvate. L-Serine <=> Pyruvate + Ammonia (R00220, EC 4.3.1.17, 4.3.1.19). Catalysed by L-serine dehydratase: L7H23_15075; threonine dehydratase: L7H23_02555, L7H23_14975.
- 3-Aminopropanal <=> beta-Alanine. 3-Aminopropanal + NAD+ + H2O <=> beta-Alanine + NADH + H+ (R00904, EC 1.2.1.3). Catalysed by aldehyde dehydrogenase (NAD+): L7H23_13430.
- 8-Amino-7-(carboxyamino)nonanoate <=> Dethiobiotin. 8-Amino-7-(carboxyamino)nonanoate + ATP <=> Dethiobiotin + ADP + Orthophosphate (R12934, EC 6.3.3.3). Catalysed by dethiobiotin synthetase: bioD.
- L-Histidine <=> Hercynine. L-Histidine + 3 S-Adenosyl-L-methionine + H+ <=> Hercynine + 3 S-Adenosyl-L-homocysteine (R01169, EC 2.1.1.44). Catalysed by L-histidine Nalpha-methyltransferase: egtD (L7H23_11795).
- 1D-myo-Inositol 3-phosphate <=> myo-Inositol. 1D-myo-Inositol 3-phosphate + H2O <=> myo-Inositol + Orthophosphate (R01187, EC 3.1.3.25). Catalysed by myo-inositol-1(or 4)-monophosphatase: L7H23_00845, L7H23_11210, L7H23_14405.
- N4-Acetylaminobutanal <=> 4-Acetamidobutanoate. N4-Acetylaminobutanal + NAD+ + H2O <=> 4-Acetamidobutanoate + NADH + H+ (R05050, EC 1.2.1.3). Catalysed by aldehyde dehydrogenase (NAD+): L7H23_13430.
- gamma-L-Glutamylputrescine <=> gamma-Glutamyl-gamma-aminobutyraldehyde. gamma-L-Glutamylputrescine + H2O + Oxygen <=> gamma-Glutamyl-gamma-aminobutyraldehyde + Ammonia + Hydrogen peroxide (R07415, EC 1.4.3.-). Catalysed by gamma-glutamylputrescine oxidase: L7H23_03075.
- 6-Phospho-D-gluconate <=> 2-Dehydro-3-deoxy-6-phospho-D-gluconate. 6-Phospho-D-gluconate <=> 2-Dehydro-3-deoxy-6-phospho-D-gluconate + H2O (R02036, EC 4.2.1.12). Catalysed by phosphogluconate dehydratase: edd (L7H23_14620).
- UDP-alpha-D-galactose <=> UDP-glucose. UDP-glucose <=> UDP-alpha-D-galactose (R00291, EC 5.1.3.2). Catalysed by UDP-glucose 4-epimerase: galE (L7H23_03790).
- sn-Glycerol 3-phosphate <=> 1-Acyl-sn-glycerol 3-phosphate. sn-Glycerol 3-phosphate + Acyl-CoA <=> 1-Acyl-sn-glycerol 3-phosphate + CoA (R00851, EC 2.3.1.15). Catalysed by glycerol-3-phosphate O-acyltransferase: L7H23_14635.
- 1-Acyl-sn-glycerol 3-phosphate <=> Phosphatidate. Phosphatidate + CoA <=> 1-Acyl-sn-glycerol 3-phosphate + Acyl-CoA (R02241, EC 2.3.1.51). Catalysed by 1-acyl-sn-glycerol-3-phosphate acyltransferase: L7H23_10860; TAG lipase / steryl ester hydrolase / phospholipase A2 / LPA acyltransferase: L7H23_14645.
- 1,2-Diacyl-sn-glycerol <=> Triacylglycerol. Triacylglycerol + CoA <=> 1,2-Diacyl-sn-glycerol + Acyl-CoA (R02251, EC 2.3.1.20). Catalysed by wax synthase / diacylglycerol O-acyltransferase: L7H23_13850, L7H23_14640.
- 2,5-Dioxopentanoate <=> 2-Oxoglutarate. 2,5-Dioxopentanoate + NADP+ + H2O <=> 2-Oxoglutarate + NADPH + H+ (R00264, EC 1.2.1.3). Catalysed by aldehyde dehydrogenase (NAD+): L7H23_13430.
- (S)-1-Pyrroline-5-carboxylate <=> L-Proline. L-Proline + NAD+ <=> (S)-1-Pyrroline-5-carboxylate + NADH + H+ (R01248, EC 1.5.1.2). Catalysed by pyrroline-5-carboxylate reductase: proC.
- alpha-Carotene <=> Zeinoxanthin. alpha-Carotene + 2 Reduced ferredoxin + H+ + Oxygen <=> Zeinoxanthin + 2 Oxidized ferredoxin + H2O (R07530, EC 1.14.15.24). Catalysed by beta-carotene 3-hydroxylase: L7H23_14080.
- Canthaxanthin <=> Phoenicoxanthin. Canthaxanthin + 2 Reduced ferredoxin + H+ + Oxygen <=> Phoenicoxanthin + 2 Oxidized ferredoxin + H2O (R07568, EC 1.14.15.24). Catalysed by beta-carotene 3-hydroxylase: L7H23_14080.
- Phoenicoxanthin <=> Astaxanthin. Phoenicoxanthin + 2 Reduced ferredoxin + H+ + Oxygen <=> Astaxanthin + 2 Oxidized ferredoxin + H2O (R07572, EC 1.14.15.24). Catalysed by beta-carotene 3-hydroxylase: L7H23_14080.
- Prephenate <=> 3-(4-Hydroxyphenyl)pyruvate. Prephenate + NAD+ <=> 3-(4-Hydroxyphenyl)pyruvate + CO2 + NADH + H+ (R01728, EC 1.3.1.12). Catalysed by cyclohexadieny/prephenate dehydrogenase: L7H23_10855.
- Succinate semialdehyde <=> Succinate. Succinate semialdehyde + NAD+ + H2O <=> Succinate + NADH + H+ (R00713, EC 1.2.1.16). Catalysed by succinate-semialdehyde dehydrogenase / glutarate-semialdehyde dehydrogenase: L7H23_14175.
- Succinate semialdehyde <=> Succinate. Succinate semialdehyde + NADP+ + H2O <=> Succinate + NADPH + H+ (R00714, EC 1.2.1.16, 1.2.1.79). Catalysed by succinate-semialdehyde dehydrogenase / glutarate-semialdehyde dehydrogenase: L7H23_14175.
- L-Arogenate <=> L-Tyrosine. L-Arogenate + NAD+ <=> L-Tyrosine + CO2 + NADH + H+ (R00732, EC 1.3.1.43). Catalysed by cyclohexadieny/prephenate dehydrogenase: L7H23_10855.
- Benzyl alcohol <=> Benzaldehyde. Benzyl alcohol + NAD+ <=> Benzaldehyde + NADH + H+ (R01763, EC 1.1.1.90). Catalysed by aryl-alcohol dehydrogenase: L7H23_09435.
- L-Ornithine <=> D-Ornithine (R00672, EC 5.1.1.10). Catalysed by amino-acid racemase: L7H23_17505.
- L-Arogenate <=> L-Phenylalanine. L-Arogenate <=> L-Phenylalanine + H2O + CO2 (R00691, EC 4.2.1.51). Catalysed by prephenate dehydratase: L7H23_16065.
- 6-Dehydro-D-glucose <=> D-Glucose. D-Glucose + NADP+ <=> 6-Dehydro-D-glucose + NADPH + H+ (R12997, EC 1.1.1.432). Catalysed by 6-dehydroglucose reductase: L7H23_17960.
- D-Arginine <=> 5-Guanidino-2-oxopentanoate. D-Arginine + Acceptor + H2O <=> 5-Guanidino-2-oxopentanoate + Ammonia + Reduced acceptor (R11018, EC 1.4.99.6). Catalysed by D-arginine dehydrogenase: L7H23_03005, L7H23_11220.
- Hexadecanoic acid <=> Palmitoyl-CoA. ATP + Hexadecanoic acid + CoA <=> AMP + Palmitoyl-CoA + Diphosphate (R01280, EC 6.2.1.3). Catalysed by long-chain-fatty-acid---CoA ligase: L7H23_13605, L7H23_17380.
- Ubiquinone + NADH + H+ => Ubiquinol + NAD+. Ubiquinone + NADH + H+ + 4 H+ <=> Ubiquinol + NAD+ + 4 H+ (R11945, EC 7.1.1.2). Catalysed by NADH-quinone oxidoreductase subunit A: L7H23_00860; NADH-quinone oxidoreductase subunit B: L7H23_00865; NADH-quinone oxidoreductase subunit C: L7H23_00870; NADH-quinone oxidoreductase subunit D: L7H23_00875; NADH-quinone oxidoreductase subunit E: nuoE (L7H23_00885); NADH-quinone oxidoreductase subunit F: nuoF (L7H23_00890); NADH-quinone oxidoreductase subunit G: nuoG (L7H23_00905); NADH-quinone oxidoreductase subunit H: nuoH (L7H23_00915); NADH-quinone oxidoreductase subunit I: nuoI (L7H23_00925); NADH-quinone oxidoreductase subunit J: L7H23_00930; NADH-quinone oxidoreductase subunit K: nuoK (L7H23_00935); NADH-quinone oxidoreductase subunit L: nuoL (L7H23_00940); NADH-quinone oxidoreductase subunit M: L7H23_00945; NADH-quinone oxidoreductase subunit N: nuoN (L7H23_00950).
- D-Ribose 5-phosphate <=> 5-Phospho-alpha-D-ribose 1-diphosphate. ATP + D-Ribose 5-phosphate <=> AMP + 5-Phospho-alpha-D-ribose 1-diphosphate (R01049, EC 2.7.6.1). Catalysed by ribose-phosphate pyrophosphokinase: L7H23_10310.
- 2-Oxoadipate <=> Glutaryl-CoA. 2-Oxoadipate + CoA + NAD+ <=> Glutaryl-CoA + CO2 + NADH + H+ (R01933, EC 1.2.1.-). Catalysed by dihydrolipoyl dehydrogenase: lpdA; 2-oxoglutarate dehydrogenase E2 component (dihydrolipoamide succinyltransferase): odhB.
- Malonyl-[acyl-carrier protein] + Hexadecanoyl-[acp] <=> 3-Oxostearoyl-[acp]. Hexadecanoyl-[acp] + Malonyl-[acyl-carrier protein] <=> 3-Oxostearoyl-[acp] + Acyl-carrier protein + CO2 (R07762, EC 2.3.1.179). Catalysed by 3-oxoacyl-[acyl-carrier-protein] synthase II: fabF.
- 3-Oxostearoyl-[acp] <=> (3R)-3-Hydroxyoctadecanoyl-[acyl-carrier protein]. 3-Oxostearoyl-[acp] + NADPH + H+ <=> (3R)-3-Hydroxyoctadecanoyl-[acyl-carrier protein] + NADP+ (R07763, EC 1.1.1.100). Catalysed by 3-oxoacyl-[acyl-carrier protein] reductase: L7H23_03435, fabG, L7H23_09760, L7H23_10975, L7H23_11235, L7H23_13345, L7H23_14005, L7H23_14885, L7H23_16380.
- (3R)-3-Hydroxyoctadecanoyl-[acyl-carrier protein] <=> (2E)-Octadecenoyl-[acp]. (3R)-3-Hydroxyoctadecanoyl-[acyl-carrier protein] <=> (2E)-Octadecenoyl-[acp] + H2O (R07764, EC 2.3.1.-, 4.2.1.-). Catalysed by 3-hydroxyacyl-[acyl-carrier-protein] dehydratase: fabZ.
- (2E)-Octadecenoyl-[acp] <=> Octadecanoyl-[acyl-carrier protein]. (2E)-Octadecenoyl-[acp] + NADH + H+ <=> Octadecanoyl-[acyl-carrier protein] + NAD+ (R07765, EC 1.3.1.9). Catalysed by enoyl-[acyl-carrier protein] reductase I: fabI; enoyl-[acyl-carrier protein] reductase II: L7H23_06680.
- Retinol <=> Retinal. Retinol + NAD+ <=> Retinal + NADH + H+ (R02124, EC 1.1.1.1). Catalysed by S-(hydroxymethyl)glutathione dehydrogenase / alcohol dehydrogenase: L7H23_11720, L7H23_15090; alcohol dehydrogenase, propanol-preferring: L7H23_05355.
- Links beta-Carotene and Zeaxanthin. beta-Carotene + 4 Reduced ferredoxin + 2 H+ + 2 Oxygen <=> Zeaxanthin + 4 Oxidized ferredoxin + 2 H2O (R09747, EC 1.14.15.24). Catalysed by beta-carotene 3-hydroxylase: L7H23_14080.
- CoA <=> Acyl-carrier protein. CoA + Apo-[acyl-carrier protein] <=> Adenosine 3',5'-bisphosphate + Acyl-carrier protein (R01625, EC 2.7.8.7). Catalysed by holo-[acyl-carrier protein] synthase: acpS (L7H23_17080).
- Pantetheine 4'-phosphate <=> Dephospho-CoA. Dephospho-CoA + H2O <=> Pantetheine 4'-phosphate + AMP (R03036, EC 3.6.1.9). Catalysed by nucleoside triphosphate diphosphatase: mazG (L7H23_01465).
- Acetoacetyl-CoA <=> Acetoacetate. Succinyl-CoA + Acetoacetate <=> Succinate + Acetoacetyl-CoA (R00410, EC 2.8.3.5). Catalysed by 3-oxoacid CoA-transferase subunit A: L7H23_14125; 3-oxoacid CoA-transferase subunit B: L7H23_14115.
- Acetoacetyl-CoA <=> (S)-3-Hydroxybutanoyl-CoA. (S)-3-Hydroxybutanoyl-CoA + NADP+ <=> Acetoacetyl-CoA + NADPH + H+ (R01976, EC 1.1.1.157). Catalysed by 3-hydroxybutyryl-CoA dehydrogenase: L7H23_11800.
- (R)-3-Hydroxybutanoyl-CoA <=> Poly-beta-hydroxybutyrate. n (R)-3-Hydroxybutanoyl-CoA <=> Poly-beta-hydroxybutyrate + n CoA (R04254, EC 2.3.1.304). Catalysed by poly[(R)-3-hydroxyalkanoate] polymerase subunit PhaC: phaC (L7H23_15970).
- Poly-beta-hydroxybutyrate <=> (R)-3-((R)-3-Hydroxybutanoyloxy)butanoate. Poly-beta-hydroxybutyrate + H2O <=> Poly[(R)-3-hydroxybutanoate]x + (R)-3-((R)-3-Hydroxybutanoyloxy)butanoate (R05118, EC 3.1.1.75). Catalysed by poly(3-hydroxybutyrate) depolymerase: phaZ (L7H23_07740).
- 3-Oxopropanoate <=> beta-Alanine. L-Alanine + 3-Oxopropanoate <=> Pyruvate + beta-Alanine (R00907, EC 2.6.1.18). Catalysed by beta-alanine--pyruvate transaminase: L7H23_03065.
- Propanoyl-CoA <=> 2-Methylacetoacetyl-CoA. Propanoyl-CoA + Acetyl-CoA <=> CoA + 2-Methylacetoacetyl-CoA (R00927, EC 2.3.1.16). Catalysed by acetyl-CoA acyltransferase: L7H23_07685, L7H23_08245.
- Propanoyl-CoA <=> Enzyme N6-(S-propyldihydrolipoyl)lysine. Propanoyl-CoA + Enzyme N6-(dihydrolipoyl)lysine <=> CoA + Enzyme N6-(S-propyldihydrolipoyl)lysine (R10998, EC 2.3.1.168). Catalysed by 2-oxoisovalerate dehydrogenase E2 component (dihydrolipoyl transacylase): L7H23_00730.
- 2,5-Dichloro-4-oxohex-2-enedioate <=> 2,5-Dichloro-carboxymethylenebut-2-en-4-olide. 2,5-Dichloro-carboxymethylenebut-2-en-4-olide + H2O <=> 2,5-Dichloro-4-oxohex-2-enedioate (R06835, EC 3.1.1.45). Catalysed by carboxymethylenebutenolidase: L7H23_00505, L7H23_10695, L7H23_12875.
- L-Glutamate <=> L-Glutamine. L-Glutamine + H2O <=> L-Glutamate + Ammonia (R00256, EC 3.5.1.2, 6.3.5.5). Catalysed by glutaminase: L7H23_09975; carbamoyl-phosphate synthase large subunit: carB; carbamoyl-phosphate synthase small subunit: carA; phosphoribosylformylglycinamidine synthase subunit PurQ / glutaminase: purQ.
- L-Glutamate <=> D-Glutamate (R00260, EC 5.1.1.3). Catalysed by glutamate racemase: murI (L7H23_02515).
- 2-Oxoglutarate <=> L-Glutamate. 2 L-Glutamate + NADP+ <=> L-Glutamine + 2-Oxoglutarate + NADPH + H+ (R00114, EC 1.4.1.13). Catalysed by glutamate synthase (NADPH) large chain: gltB; glutamate synthase (NADPH) small chain: L7H23_06570.
- L-Glutamate <=> (S)-1-Pyrroline-5-carboxylate. (S)-1-Pyrroline-5-carboxylate + NAD+ + 2 H2O <=> L-Glutamate + NADH + H+ (R00707, EC 1.2.1.88). Catalysed by RHH-type transcriptional regulator, proline utilization regulon repressor / proline dehydrogenase / delta 1-pyrroline-5-carboxylate dehydrogenase: putA.
- 2-Oxoglutarate <=> L-Glutamate. L-Glutamate + NAD+ + H2O <=> 2-Oxoglutarate + Ammonia + NADH + H+ (R00243, EC 1.4.1.2). Catalysed by glutamate dehydrogenase: L7H23_08605.
- (4R)-4-Hydroxy-2-oxoglutarate <=> L-erythro-4-Hydroxyglutamate. L-erythro-4-Hydroxyglutamate + 2-Oxoglutarate <=> (4R)-4-Hydroxy-2-oxoglutarate + L-Glutamate (R05052, EC 2.6.1.1). Catalysed by aspartate aminotransferase: L7H23_13630.
- L-erythro-4-Hydroxyglutamate <=> L-1-Pyrroline-3-hydroxy-5-carboxylate. L-1-Pyrroline-3-hydroxy-5-carboxylate + NAD+ + 2 H2O <=> L-erythro-4-Hydroxyglutamate + NADH + H+ (R04444, EC 1.2.1.88). Catalysed by RHH-type transcriptional regulator, proline utilization regulon repressor / proline dehydrogenase / delta 1-pyrroline-5-carboxylate dehydrogenase: putA.
- L-erythro-4-Hydroxyglutamate <=> L-1-Pyrroline-3-hydroxy-5-carboxylate. L-1-Pyrroline-3-hydroxy-5-carboxylate + NADP+ + 2 H2O <=> L-erythro-4-Hydroxyglutamate + NADPH + H+ (R04445, EC 1.2.1.88). Catalysed by RHH-type transcriptional regulator, proline utilization regulon repressor / proline dehydrogenase / delta 1-pyrroline-5-carboxylate dehydrogenase: putA.
- L-erythro-4-Hydroxyglutamate <=> L-4-Hydroxyglutamate semialdehyde. L-erythro-4-Hydroxyglutamate + NADH + H+ <=> L-4-Hydroxyglutamate semialdehyde + NAD+ + H2O (R05051, EC 1.2.1.88). Catalysed by RHH-type transcriptional regulator, proline utilization regulon repressor / proline dehydrogenase / delta 1-pyrroline-5-carboxylate dehydrogenase: putA.
- Glycine <=> L-Threonine. L-Threonine <=> Glycine + Acetaldehyde (R00751, EC 4.1.2.48). Catalysed by threonine aldolase: L7H23_15915.
- L-Aspartate <=> D-Aspartate (R00491, EC 5.1.1.13). Catalysed by aspartate racemase: L7H23_00390.
- Pyruvate <=> (S)-Lactate. (S)-Lactate + 2 Ferricytochrome c <=> Pyruvate + 2 Ferrocytochrome c + 2 H+ (R00196, EC 1.1.2.3). Catalysed by L-lactate dehydrogenase (cytochrome): lldD (L7H23_05745), L7H23_14955.
- Acetate <=> Acetyl adenylate. ATP + Acetate <=> Diphosphate + Acetyl adenylate (R00316, EC 6.2.1.1). Catalysed by acetyl-CoA synthetase: acs.
- Acetyl adenylate <=> Acetyl-CoA. Acetyl adenylate + CoA <=> AMP + Acetyl-CoA (R00236, EC 6.2.1.1). Catalysed by acetyl-CoA synthetase: acs.
- Acetaldehyde <=> Acetate. Acetaldehyde + NAD+ + H2O <=> Acetate + NADH + H+ (R00710, EC 1.2.1.3). Catalysed by aldehyde dehydrogenase (NAD+): L7H23_13430.
- alpha-D-Ribose 1,2-cyclic phosphate 5-phosphate <=> D-Ribose 1,5-bisphosphate. alpha-D-Ribose 1,2-cyclic phosphate 5-phosphate + H2O <=> D-Ribose 1,5-bisphosphate (R10205, EC 3.1.4.55). Catalysed by phosphoribosyl 1,2-cyclic phosphate phosphodiesterase: L7H23_01475.
- Pyruvate <=> (R)-Lactate. (R)-Lactate + 2 Ferricytochrome c <=> Pyruvate + 2 Ferrocytochrome c + 2 H+ (R00197, EC 1.1.2.4). Catalysed by D-lactate dehydrogenase (cytochrome): L7H23_06450.
- Pyruvate <=> L-Cysteine. L-Cysteine + H2O <=> Hydrogen sulfide + Pyruvate + Ammonia (R00782, EC 4.4.1.13). Catalysed by cysteine-S-conjugate beta-lyase: metC.
- L-Cystine <=> Thiocysteine. L-Cystine + H2O <=> Pyruvate + Ammonia + Thiocysteine (R02408, EC 4.4.1.13). Catalysed by cysteine-S-conjugate beta-lyase: metC.
- L-Cysteate <=> 3-Sulfopyruvate. L-Cysteate + 2-Oxoglutarate <=> 3-Sulfopyruvate + L-Glutamate (R02433, EC 2.6.1.1). Catalysed by aspartate aminotransferase: L7H23_13630.
- D-Alanine <=> D-Alanyl-D-alanine. ATP + 2 D-Alanine <=> ADP + Orthophosphate + D-Alanyl-D-alanine (R01150, EC 6.3.2.4). Catalysed by D-alanine-D-alanine ligase: L7H23_05900.
- Pyruvate <=> Mercaptopyruvate. Mercaptopyruvate + Thioredoxin <=> Hydrogen sulfide + Pyruvate + Thioredoxin disulfide (R03105, EC 2.8.1.2). Catalysed by thiosulfate/3-mercaptopyruvate sulfurtransferase: sseA (L7H23_08490).
- L-Cysteine <=> D-Cysteine (R00903, EC 5.1.1.10). Catalysed by amino-acid racemase: L7H23_17505.
- 3-Sulfinylpyruvate <=> 3-Sulfino-L-alanine. 3-Sulfino-L-alanine + 2-Oxoglutarate <=> 3-Sulfinylpyruvate + L-Glutamate (R02619, EC 2.6.1.1). Catalysed by aspartate aminotransferase: L7H23_13630.
- L-Cysteine + [Enzyme]-cysteine <=> [Enzyme]-S-sulfanylcysteine. [Enzyme]-cysteine + L-Cysteine <=> [Enzyme]-S-sulfanylcysteine + L-Alanine (R07460, EC 2.8.1.7). Catalysed by cysteine desulfurase: L7H23_18295.
- Mercaptopyruvate <=> L-Cysteine. L-Cysteine + 2-Oxoglutarate <=> Mercaptopyruvate + Glutamate (R00896, EC 2.6.1.1). Catalysed by aspartate aminotransferase: L7H23_13630.
- Phosphoenolpyruvate <=> Pyruvate. Nucleoside triphosphate + Pyruvate <=> NDP + Phosphoenolpyruvate (R02320, EC 2.7.1.40). Catalysed by pyruvate kinase: pyk.
- Oxaloacetate <=> L-Aspartate. L-Aspartate + H2O + Oxygen <=> Oxaloacetate + Ammonia + Hydrogen peroxide (R00357, EC 1.4.3.16). Catalysed by L-aspartate oxidase: nadB.
- Glyoxylate <=> Glycolate. Glycolate + NAD+ <=> Glyoxylate + NADH + H+ (R00717, EC 1.1.1.26). Catalysed by glyoxylate reductase: L7H23_03930.
- 2-Oxoglutarate <=> Succinyl-CoA. 2-Oxoglutarate + CoA + NAD+ <=> Succinyl-CoA + CO2 + NADH + H+ (R08549, EC 1.2.1.105). Catalysed by 2-oxoglutarate dehydrogenase E1 component: L7H23_07470; dihydrolipoyl dehydrogenase: lpdA; 2-oxoglutarate dehydrogenase E2 component (dihydrolipoamide succinyltransferase): odhB.
- D-Glutamate <=> D-Glutamine. D-Glutamine + H2O <=> D-Glutamate + Ammonia (R01579, EC 3.5.1.2). Catalysed by glutaminase: L7H23_09975; phosphoribosylformylglycinamidine synthase subunit PurQ / glutaminase: purQ.
- L-Glutamine <=> D-Glutamine (R00579, EC 5.1.1.10). Catalysed by amino-acid racemase: L7H23_17505.
- 2-Methylpropanoyl-CoA <=> 2-Methylprop-2-enoyl-CoA. 2-Methylpropanoyl-CoA + Acceptor <=> 2-Methylprop-2-enoyl-CoA + Reduced acceptor (R02661, EC 1.3.8.7). Catalysed by acyl-CoA dehydrogenase: L7H23_02240, L7H23_03660, L7H23_03665, L7H23_11725, L7H23_11740, L7H23_12500, L7H23_13695, L7H23_16385.
- 2-Methylprop-2-enoyl-CoA <=> (S)-3-Hydroxyisobutyryl-CoA. 2-Methylprop-2-enoyl-CoA + H2O <=> (S)-3-Hydroxyisobutyryl-CoA (R04224, EC 4.2.1.17). Catalysed by enoyl-CoA hydratase: L7H23_11675.
- (S)-3-Hydroxyisobutyrate <=> (S)-Methylmalonate semialdehyde. (S)-3-Hydroxyisobutyrate + NAD+ <=> (S)-Methylmalonate semialdehyde + NADH + H+ (R05066, EC 1.1.1.31). Catalysed by 3-hydroxyisobutyrate dehydrogenase: mmsB (L7H23_11680).
- (S)-Methylmalonate semialdehyde <=> Propanoyl-CoA. (S)-Methylmalonate semialdehyde + CoA + NAD+ <=> Propanoyl-CoA + CO2 + NADH + H+ (R00935, EC 1.2.1.27). Catalysed by malonate-semialdehyde dehydrogenase (acetylating) / methylmalonate-semialdehyde dehydrogenase: L7H23_11185, L7H23_11640.
- (S)-Methylmalonate semialdehyde <=> Methylmalonate. (S)-Methylmalonate semialdehyde + NAD+ + H2O <=> Methylmalonate + NADH + H+ (R03869, EC 1.2.1.3). Catalysed by aldehyde dehydrogenase (NAD+): L7H23_13430.
- (S)-Methylmalonate semialdehyde <=> L-3-Aminoisobutanoate. L-Alanine + (S)-Methylmalonate semialdehyde <=> Pyruvate + L-3-Aminoisobutanoate (R04187, EC 2.6.1.18). Catalysed by beta-alanine--pyruvate transaminase: L7H23_03065.
- 2-Methylpropanoyl-CoA <=> [Dihydrolipoyllysine-residue (2-methylpropanoyl)transferase] S-(2-methylpropanoyl)dihydrolipoyllysine. 2-Methylpropanoyl-CoA + Enzyme N6-(dihydrolipoyl)lysine <=> CoA + [Dihydrolipoyllysine-residue (2-methylpropanoyl)transferase] S-(2-methylpropanoyl)dihydrolipoyllysine (R02662, EC 2.3.1.168). Catalysed by 2-oxoisovalerate dehydrogenase E2 component (dihydrolipoyl transacylase): L7H23_00730.
- (9Z,12Z,15Z)-Octadecatrienoic acid <=> Phosphatidylcholine. Phosphatidylcholine + H2O <=> 1-Acyl-sn-glycero-3-phosphocholine + (9Z,12Z,15Z)-Octadecatrienoic acid (R07859, EC 3.1.1.4). Catalysed by TAG lipase / steryl ester hydrolase / phospholipase A2 / LPA acyltransferase: L7H23_14645.
- Phenylpyruvate <=> 2-Hydroxyphenylacetate. Phenylpyruvate + Oxygen <=> 2-Hydroxyphenylacetate + CO2 (R01372, EC 1.13.11.27). Catalysed by 4-hydroxyphenylpyruvate dioxygenase: hppD.
- 2-Phenylacetamide <=> Phenylacetic acid. 2-Phenylacetamide + H2O <=> Phenylacetic acid + Ammonia (R02540, EC 3.5.1.4). Catalysed by amidase: L7H23_13725, L7H23_15985, L7H23_16325.
- L-Phenylalanine <=> 2-Phenylacetamide. L-Phenylalanine + Oxygen <=> 2-Phenylacetamide + CO2 (R00698, EC 1.11.1.21). Catalysed by catalase-peroxidase: katG (L7H23_06660).
- L-Phenylalanine <=> L-Tyrosine. Tetrahydrobiopterin + L-Phenylalanine + Oxygen <=> Dihydrobiopterin + L-Tyrosine + H2O (R01795, EC 1.14.16.1). Catalysed by phenylalanine-4-hydroxylase: phhA (L7H23_13990).
- Mandelonitrile <=> Prunasin. Prunasin + H2O <=> Mandelonitrile + D-Glucose (R02558, EC 3.2.1.21). Catalysed by beta-glucosidase: L7H23_05685, L7H23_10910, L7H23_15435, bglX (L7H23_17195); beta-glucosidase: L7H23_05485, L7H23_17215.
- Prunasin <=> Amygdalin. Prunasin + D-Glucose <=> Amygdalin + H2O (R02985, EC 3.2.1.21). Catalysed by beta-glucosidase: L7H23_05685, L7H23_10910, L7H23_15435, bglX; beta-glucosidase: L7H23_05485, L7H23_17215.
- Isoquercitrin <=> Rutin. Rutin + H2O <=> Isoquercitrin + beta-L-Rhamnose (R13063, EC 3.2.1.40). Catalysed by alpha-L-rhamnosidase: L7H23_05715.
- Quercetin <=> Isoquercitrin. Isoquercitrin + H2O <=> Quercetin + beta-D-Glucose (R13065, EC 3.2.1.21). Catalysed by beta-glucosidase: L7H23_05685, L7H23_10910, L7H23_15435, bglX; beta-glucosidase: L7H23_05485, L7H23_17215.
- 4-Coumaryl alcohol <=> p-Hydroxyphenyl lignin (R04007, EC 1.11.1.21). Catalysed by catalase-peroxidase: katG.
- Coniferyl alcohol <=> Guaiacyl lignin (R02596, EC 1.11.1.21). Catalysed by catalase-peroxidase: katG.
- Sinapyl alcohol <=> Syringyl lignin (R03919, EC 1.11.1.21). Catalysed by catalase-peroxidase: katG.
- Itaconate <=> Itaconyl-CoA. ATP + Itaconate + CoA <=> ADP + Orthophosphate + Itaconyl-CoA (R02404, EC 6.2.1.5). Catalysed by succinyl-CoA synthetase alpha subunit: sucD; succinyl-CoA synthetase beta subunit: sucC.
- 2-Deoxy-5-keto-D-gluconic acid 6-phosphate <=> 2-Deoxy-5-keto-D-gluconic acid. 2-Deoxy-5-keto-D-gluconic acid + ATP <=> 2-Deoxy-5-keto-D-gluconic acid 6-phosphate + ADP (R05661, EC 2.7.1.92). Catalysed by 5-dehydro-2-deoxygluconokinase: iolC (L7H23_11165).
- GTP <=> GMP. GTP + H2O <=> GMP + Diphosphate (R00426, EC 3.6.1.9). Catalysed by nucleoside triphosphate diphosphatase: mazG.

The pathway described above: Metabolic pathways - Sphingopyxis sp. BSN-002
KEGG pathway spbs01100
